One subsystem of model_modified (SysBioChalmers/EnzymeConstrained_humanModels), a genome-scale metabolic model of Homo sapiens: 70 reactions and 77 genes.

1. HMR_7654, EC 2.7.4.21
   5-pp-inspP5 + H2O -> myo-inositol-hexakisphosphate + Pi  (nucleus)
   Genes: IP6K2 or PPIP5K2 or PPIP5K1 or IP6K1

2. HMR_8800, EC 2.7.1.151
   1D-myo-inositol-1,3,4,6-tetrakisphosphate + ATP -> 1D-myo-inositol-1,3,4,5,6-pentakisphosphate + ADP  (nucleus)
   Genes: IPMK

3. HMR_8830
   ATP + PI pool -> 1-phosphatidyl-1D-myo-inositol-4-phosphate + ADP  (nucleus)

4. HMR_8821
   1-phosphatidyl-1D-myo-inositol-4-phosphate + ATP -> ADP + phosphatidylinositol-4,5-bisphosphate  (nucleus)

5. HMR_8816
   ATP + phosphatidylinositol-4,5-bisphosphate -> ADP + phosphatidylinositol-3,4,5-trisphosphate  (nucleus)

6. HMR_8807, EC 3.1.3.67
   H2O + phosphatidylinositol-3,4,5-trisphosphate -> phosphatidylinositol-4,5-bisphosphate + Pi  (nucleus)
   Genes: PTEN

7. HMR_8818, EC 3.1.4.11
   H2O + phosphatidylinositol-4,5-bisphosphate -> 1,2-diacylglycerol-LD-TAG pool + D-myo-inositol-1,4,5-trisphosphate  (nucleus)
   Genes: PLCB1

8. HMR_8804, EC 2.7.1.151
   ATP + D-myo-inositol-1,4,5-trisphosphate -> 1D-myo-inositol-1,4,5,6-tetrakisphosphate + ADP  (nucleus)
   Genes: IPMK

9. HMR_8803, EC 2.7.1.151
   1D-myo-inositol-1,4,5,6-tetrakisphosphate + ATP -> 1D-myo-inositol-1,3,4,5,6-pentakisphosphate + ADP  (nucleus)
   Genes: IPMK

10. HMR_8805, EC 2.7.1.151
   ATP + D-myo-inositol-1,4,5-trisphosphate -> 1D-myo-inositol-1,3,4,5-tetrakisphosphate + ADP  (nucleus)
   Genes: IPMK

11. HMR_8799, EC 2.7.1.151
   1D-myo-inositol-1,3,4,5-tetrakisphosphate + ATP -> 1D-myo-inositol-1,3,4,5,6-pentakisphosphate + ADP  (nucleus)
   Genes: IPMK

12. HMR_8823, EC 3.1.4.11
   1-phosphatidyl-1D-myo-inositol-4-phosphate + H2O -> 1,2-diacylglycerol-LD-TAG pool + 1D-myo-inositol-1,4-bisphosphate  (nucleus)
   Genes: PLCB1

13. HMR_8833, EC 3.1.4.11
   H2O + PI pool -> 1,2-diacylglycerol-LD-TAG pool + inositol-1-phosphate  (nucleus)
   Genes: PLCB1

14. HMR_8836, EC 2.7.4.21
   1D-myo-inositol-bisdiphosphate-tetrakisphosphate + 2 H2O -> 1D-myo-inositol-1,3,4,5,6-pentakisphosphate + Pi + PPi  (nucleus)
   Genes: IP6K2 or PPIP5K2 or PPIP5K1 or IP6K1

15. HMR_0663, EC 3.1.4.11
   H2O + PI pool -> 1,2-diacylglycerol-LD-PI pool + inositol-1-phosphate  (cytosol)
   Genes: PLCD4 or PLCG1 or PLCB3 or PLCD3 or PLCB1 or PLCD1 or PLCXD2

16. HMR_4308, EC 5.5.1.4
   inositol-1-phosphate -> glucose-6-phosphate  (cytosol)
   Genes: ISYNA1

17. HMR_6572, EC 5.5.1.4
   glucose-6-phosphate -> 1D-myo-inositol-3-phosphate  (cytosol)
   Genes: ISYNA1

18. HMR_6571, EC 3.1.3.25
   1D-myo-inositol-3-phosphate + H2O -> inositol + Pi  (cytosol)
   Genes: BPNT2 or IMPA1 or IMPA2

19. HMR_6539, EC 1.13.99.1
   inositol + O2 -> glucuronate + H2O  (cytosol)
   Genes: MIOX

20. HMR_6540, EC 3.1.3.25
   H2O + inositol-1-phosphate -> inositol + Pi  (cytosol)
   Genes: BPNT2 or IMPA1 or IMPA2

21. HMR_6542, EC 2.7.1.137
   ATP + PI pool -> 1-phosphatidyl-1D-myo-inositol-3-phosphate + ADP  (cytosol)
   Genes: PIK3C3

22. HMR_6543, EC 3.1.3.64
   1-phosphatidyl-1D-myo-inositol-3-phosphate + H2O -> PI pool + Pi  (cytosol)
   Genes: MTMR12 or MTM1

23. HMR_6546, EC 2.7.1.67
   ATP + PI pool -> 1-phosphatidyl-1D-myo-inositol-4-phosphate + ADP  (cytosol)
   Genes: PI4K2B or PI4KB or PI4K2A or PI4KA

24. HMR_6547, EC 3.1.3.-
   1-phosphatidyl-1D-myo-inositol-4-phosphate + H2O -> PI pool + Pi  (cytosol)
   Genes: PHPT1 or MTMR1 or MTMR2 or TNS2 or NT5DC3 or FIG4 or NT5C or SGPP1 or CTDSPL2 or MTMR6 or DUSP11 or PTPDC1 or PLPP7 or MTMR14 or INPPL1 or PMPCA or INPP5F or PLPP6 or SACM1L or MDP1

25. HMR_6579, EC 2.7.1.68
   ATP + PI pool -> 1-phosphatidyl-1D-myo-inositol-5-phosphate + ADP  (cytosol)
   Genes: PIP5K1B or PIP5K1A or PIP5K1C

26. HMR_6554, EC 2.7.1.149
   1-phosphatidyl-1D-myo-inositol-5-phosphate + ATP -> ADP + phosphatidylinositol-4,5-bisphosphate  (cytosol)
   Genes: PIP4K2B or PIP4K2A or PIP4K2C

27. HMR_6552, EC 3.1.3.36
   H2O + phosphatidylinositol-4,5-bisphosphate -> 1-phosphatidyl-1D-myo-inositol-4-phosphate + Pi  (cytosol)
   Genes: SYNJ2 or OCRL or INPP5E or SYNJ1 or INPP5B

28. HMR_6548, EC 2.7.1.154
   1-phosphatidyl-1D-myo-inositol-4-phosphate + ATP -> 1-phosphatidyl-1D-myo-inositol-3,4-bisphosphate + ADP  (cytosol)
   Genes: PIK3C2A or PIK3C2B

29. 1-Phosphatidyl-1D-Myo-Inositol-3, 4-Bisphosphate 4-Phosphohydrolase, EC 3.1.3.66
   1-phosphatidyl-1D-myo-inositol-3,4-bisphosphate + H2O -> 1-phosphatidyl-1D-myo-inositol-3-phosphate + Pi  (cytosol)
   Genes: INPP4A

30. HMR_6544, EC 2.7.1.150
   1-phosphatidyl-1D-myo-inositol-3-phosphate + ATP -> 1-phosphatidyl-myo-inositol-3,5-bisphosphate + ADP  (cytosol)
   Genes: PIKFYVE

31. HMR 6545, EC 3.1.3.-
   1-phosphatidyl-myo-inositol-3,5-bisphosphate + H2O -> 1-phosphatidyl-1D-myo-inositol-3-phosphate + Pi  (cytosol)
   Genes: PHPT1 or MTMR1 or MTMR2 or TNS2 or NT5DC3 or FIG4 or NT5C or SGPP1 or CTDSPL2 or MTMR6 or DUSP11 or PTPDC1 or PLPP7 or MTMR14 or INPPL1 or PMPCA or INPP5F or PLPP6 or SACM1L or MDP1

32. HMR_8813, EC 2.7.1.68
   1-phosphatidyl-1D-myo-inositol-3-phosphate + ATP -> 1-phosphatidyl-1D-myo-inositol-3,4-bisphosphate + ADP  (cytosol)
   Genes: PIP5K1B or PIP5K1A or PIP5K1C

33. Phosphatidylinositol-3, 4, 5-Trisphosphate 3-Phosphatase, EC 3.1.3.67
   1-phosphatidyl-1D-myo-inositol-3,4-bisphosphate + H2O -> 1-phosphatidyl-1D-myo-inositol-4-phosphate + Pi  (cytosol)
   Genes: PTEN

34. HMR_6551, EC 2.7.1.68
   1-phosphatidyl-1D-myo-inositol-4-phosphate + ATP -> ADP + phosphatidylinositol-4,5-bisphosphate  (cytosol)
   Genes: PIP5K1B or PIP5K1A or PIP5K1C

35. HMR_6553, EC 3.1.3.78
   H2O + phosphatidylinositol-4,5-bisphosphate -> 1-phosphatidyl-1D-myo-inositol-5-phosphate + Pi  (cytosol)
   Genes: PIP4P1

36. Phosphatidylinositol-3, 4, 5-Trisphosphate 3-Phosphatase, EC 3.1.3.67
   1-phosphatidyl-1D-myo-inositol-5-phosphate + H2O -> PI pool + Pi  (cytosol)
   Genes: PTEN

37. HMR_8832, EC 3.1.4.11
   H2O + PI pool -> 1,2-diacylglycerol-LD-TAG pool + inositol-1-phosphate  (cytosol)
   Genes: PLCD4 or PLCG1 or PLCB3 or PLCD3 or PLCB1 or PLCD1 or PLCXD2

38. HMR_6587, EC 2.7.1.137
   1-phosphatidyl-1D-myo-inositol-5-phosphate + ATP -> 1-phosphatidyl-myo-inositol-3,5-bisphosphate + ADP  (cytosol)
   Genes: PIK3C3

39. HMR_8824, EC 2.7.1.137
   1-phosphatidyl-1D-myo-inositol-5-phosphate + ATP -> ADP + phosphatidylinositol-3,5-bisphosphate  (cytosol)
   Genes: PIK3C3

40. HMR_6591, EC 3.1.3.-
   H2O + phosphatidylinositol-3,5-bisphosphate -> 1-phosphatidyl-1D-myo-inositol-5-phosphate + Pi  (cytosol)
   Genes: PHPT1 or MTMR1 or MTMR2 or TNS2 or NT5DC3 or FIG4 or NT5C or SGPP1 or CTDSPL2 or MTMR6 or DUSP11 or PTPDC1 or PLPP7 or MTMR14 or INPPL1 or PMPCA or INPP5F or PLPP6 or SACM1L or MDP1

41. 1-Phosphatidylinositol-4-Phosphate 5-Kinase, EC 2.7.1.68
   ATP + phosphatidylinositol-3,5-bisphosphate -> ADP + phosphatidylinositol-3,4,5-trisphosphate  (cytosol)
   Genes: PIP5K1B or PIP5K1A or PIP5K1C

42. HMR_6556, EC 3.1.3.67
   H2O + phosphatidylinositol-3,4,5-trisphosphate -> phosphatidylinositol-4,5-bisphosphate + Pi  (cytosol)
   Genes: PTEN

43. HMR_6555, EC 2.7.1.153
   ATP + phosphatidylinositol-4,5-bisphosphate -> ADP + phosphatidylinositol-3,4,5-trisphosphate  (cytosol)
   Genes: PIK3CB or PIK3R2 or PIK3R3 or PIK3CA or PIK3R1 or PIK3CD

44. HMR_6557, EC 3.1.3.-
   H2O + phosphatidylinositol-3,4,5-trisphosphate -> 1-phosphatidyl-1D-myo-inositol-3,4-bisphosphate + Pi  (cytosol)
   Genes: PHPT1 or MTMR1 or MTMR2 or TNS2 or NT5DC3 or FIG4 or NT5C or SGPP1 or CTDSPL2 or MTMR6 or DUSP11 or PTPDC1 or PLPP7 or MTMR14 or INPPL1 or PMPCA or INPP5F or PLPP6 or SACM1L or MDP1

45. HMR_6592, EC 2.7.1.68
   1-phosphatidyl-1D-myo-inositol-3,4-bisphosphate + ATP -> ADP + phosphatidylinositol-3,4,5-trisphosphate  (cytosol)
   Genes: PIP5K1B or PIP5K1A or PIP5K1C

46. Phosphatidylinositol-3, 4, 5-Trisphosphate 3-Phosphatase, EC 3.1.3.67
   H2O + phosphatidylinositol-3,4,5-trisphosphate -> phosphatidylinositol-3,5-bisphosphate + Pi  (cytosol)
   Genes: PTEN

47. HMR_6559, EC 3.1.4.11
   H2O + phosphatidylinositol-4,5-bisphosphate -> 1,2-diacylglycerol-LD-TAG pool + D-myo-inositol-1,4,5-trisphosphate  (cytosol)
   Genes: PLCD4 or PLCG1 or PLCB3 or PLCD3 or PLCB1 or PLCD1 or PLCXD2

48. HMR_6560, EC 3.1.3.56
   D-myo-inositol-1,4,5-trisphosphate + H2O -> 1D-myo-inositol-1,4-bisphosphate + Pi  (cytosol)
   Genes: INPP5A or INPP5K

49. HMR_6561, EC 3.1.3.57
   1D-myo-inositol-1,4-bisphosphate + H2O -> 1D-myo-inositol-4-phosphate + Pi  (cytosol)
   Genes: INPP1

50. HMR_6562, EC 3.1.3.25
   1D-myo-inositol-4-phosphate + H2O -> inositol + Pi  (cytosol)
   Genes: BPNT2 or IMPA1 or IMPA2

51. HMR_6563, EC 2.7.1.127
   ATP + D-myo-inositol-1,4,5-trisphosphate -> 1D-myo-inositol-1,3,4,5-tetrakisphosphate + ADP  (cytosol)
   Genes: ITPKC or ITPKA

52. HMR_6564, EC 3.1.3.62
   1D-myo-inositol-1,3,4,5-tetrakisphosphate + H2O -> D-myo-inositol-1,4,5-trisphosphate + Pi  (cytosol)
   Genes: MINPP1

53. HMR_6573, EC 2.7.1.151
   ATP + D-myo-inositol-1,4,5-trisphosphate -> 1D-myo-inositol-1,4,5,6-tetrakisphosphate + ADP  (cytosol)
   Genes: IPMK

54. HMR_6574, EC 2.7.1.151
   1D-myo-inositol-1,4,5,6-tetrakisphosphate + ATP -> 1D-myo-inositol-1,3,4,5,6-pentakisphosphate + ADP  (cytosol)
   Genes: IPMK

55. HMR_6575, EC 2.7.1.134
   1D-myo-inositol-1,3,4,5,6-pentakisphosphate + ADP <-> 1D-myo-inositol-3,4,5,6-tetrakisphosphate + ATP  (cytosol)
   Genes: ITPK1

56. HMR_6576, EC 2.7.1.158
   1D-myo-inositol-1,3,4,5,6-pentakisphosphate + ATP -> ADP + myo-inositol-hexakisphosphate  (cytosol)
   Genes: IPPK

57. HMR_7652, EC 2.7.4.21
   ATP + myo-inositol-hexakisphosphate -> 5-pp-inspP5 + ADP  (cytosol)
   Genes: IP6K2 or PPIP5K2 or PPIP5K1 or IP6K1

58. HMR_7655, EC 3.6.1.52
   5-pp-inspP5 + H2O -> myo-inositol-hexakisphosphate + Pi  (cytosol)
   Genes: NUDT4

59. HMR_7656, EC 2.7.4.24
   5-pp-inspP5 + ATP -> 1D-myo-inositol-bisdiphosphate-tetrakisphosphate + ADP  (cytosol)
   Genes: PPIP5K2 or PPIP5K1

60. HMR_8835, EC 2.7.4.21
   1D-myo-inositol-bisdiphosphate-tetrakisphosphate + 2 H2O -> 1D-myo-inositol-1,3,4,5,6-pentakisphosphate + Pi + PPi  (cytosol)
   Genes: IP6K2 or PPIP5K2 or PPIP5K1 or IP6K1

61. HMR_6565, EC 3.1.3.56, 3.1.3.86
   1D-myo-inositol-1,3,4,5-tetrakisphosphate + H2O -> 1D-myo-inositol-1,3,4-trisphosphate + Pi  (cytosol)
   Genes: INPP5A or INPP5K or INPP5D

62. HMR_6566, EC 2.7.1.159
   1D-myo-inositol-1,3,4-trisphosphate + ATP -> 1D-myo-inositol-1,3,4,5-tetrakisphosphate + ADP  (cytosol)
   Genes: ITPK1

63. HMR_6567, EC 2.7.1.159
   1D-myo-inositol-1,3,4-trisphosphate + ATP -> 1D-myo-inositol-1,3,4,6-tetrakisphosphate + ADP  (cytosol)
   Genes: ITPK1

64. HMR_6568, EC 2.7.1.140
   1D-myo-inositol-1,3,4,6-tetrakisphosphate + ATP -> 1D-myo-inositol-1,3,4,5,6-pentakisphosphate + ADP  (cytosol)
   Genes: IPMK

65. HMR_6569, EC 3.1.3.57
   1D-myo-inositol-1,3,4-trisphosphate + H2O -> 1D-myo-inositol-3,4-bisphosphate + Pi  (cytosol)
   Genes: INPP1

66. HMR_6570, EC 3.1.3.66
   1D-myo-inositol-3,4-bisphosphate + H2O -> 1D-myo-inositol-3-phosphate + Pi  (cytosol)
   Genes: INPP4A

67. HMR_8822, EC 3.1.4.11
   1-phosphatidyl-1D-myo-inositol-4-phosphate + H2O -> 1,2-diacylglycerol-LD-TAG pool + 1D-myo-inositol-1,4-bisphosphate  (cytosol)
   Genes: PLCD4 or PLCG1 or PLCB3 or PLCD3 or PLCB1 or PLCD1 or PLCXD2

68. HMR_8815, EC 2.7.1.68
   1-phosphatidyl-1D-myo-inositol-3-phosphate + ATP -> ADP + phosphatidylinositol-3,5-bisphosphate  (cytosol)
   Genes: PIP5K1B or PIP5K1A or PIP5K1C

69. HMR_6581, EC 2.7.1.68
   ATP + PI pool -> 1-phosphatidyl-1D-myo-inositol-5-phosphate + ADP  (endoplasmic reticulum)
   Genes: PIP5K1B or PIP5K1A or PIP5K1C

70. HMR_6585, EC 3.1.3.67
   1-phosphatidyl-1D-myo-inositol-5-phosphate + H2O -> PI pool + Pi  (endoplasmic reticulum)
   Genes: PTEN

Subsystem: Inositol phosphate metabolism